Beta-alanine metabolism in Lactobacillus rhamnosus Lc 705
Subsystem of AGORA2 Lactobacillus rhamnosus Lc 705, a genome-scale metabolic model of Lactobacillus rhamnosus Lc 705, version 2.01. It holds 6 reactions and 11 genes.
Reactions are grouped by the subsystem they have in other AGORA2 strains.

1. 2,2-iminodipropanoate:NAD+ oxidoreductase (L-alanine-forming) (22IDPOR)
   Alanopine + H2O + NAD+ <=> L-alanine + H+ + NADH + Pyruvate  (cytoplasm)
   Genes: metF [WP_005691733.1]

2. N-(D-1-carboxyethyl)-beta-alanine:NAD+ oxidoreductase(beta-alanine-forming) (CEBALAOR)
   beta-Alanopine + H2O + NAD+ <=> beta-alanine + H+ + NADH + Pyruvate  (cytoplasm)
   Genes: EL173_RS07275 [WP_005689288.1] or LC705_RS06780

3. beta-Alanyl-N(pai)-methyl-L-histidine hydrolase (BAMHH)
   Anserine + H2O <=> 3-Methylhistidine + beta-alanine  (cytoplasm)
   Genes: LC705_RS03730

4. N-Acetyl-beta-alanine amidohydrolase (NABALAAH)
   H2O + N-Acetyl-beta-alanine <=> Acetate + beta-alanine  (cytoplasm)
   Genes: nagA [WP_005685381.1] or LC705_RS08825 or LC705_RS01535 or nagA [WP_005687614.1]

5. Aminobutyraldehyde Dehydrogenase (ABUTD), EC 1.2.1.-, 1.2.1.19, 1.2.1.3
   4-Aminobutanal + H2O + NAD+ => 4-Aminobutanoate + 2 H+ + NADH  (cytoplasm)
   Genes: EL173_RS00595 [WP_005690249.1] or LC705_RS00530
   Rhea 19108; KEGG R02549; MetaNetX MNXR95191

6. beta-Alanyl-CoA cmmonia-lyase (BACOAAL)
   beta-Alanyl-CoA <=> H+ + Ammonium + acryloyl-CoA(4-)  (cytoplasm)
   Genes: argH [WP_005690638.1] or LC705_RS13315